Results_151006_Anaerobic_0.25_iMM904_NADcorrected_1127_FTHFLm_g_m_n_c (tlawrence3/Tasmanian-Devil): Pentose phosphate pathway
Organism: Saccharomyces cerevisiae S288C
8 reactions and 10 genes.
The model file names no subsystems; reactions are grouped by the subsystem or pathway that their identifiers have in BiGG, VMH, KEGG or MetaCyc, so a group may be only a fragment of its pathway.

1. Glucose 6 phosphate isomerase (R_G6PI), EC 5.1.3.15, 5.3.1.9
   D Glucose 6 phosphate ⇌ beta D glucose 6 phosphate  (cytosol)
   Genes: PGI1

2. Ribose-5-phosphate isomerase (R_RPI), EC 5.3.1.6
   alpha D Ribose 5 phosphate ⇌ D Ribulose 5 phosphate  (cytosol)
   Genes: RKI1

3. Ribulose 5-phosphate 3-epimerase (R_RPE), EC 5.1.3.1
   D Ribulose 5 phosphate ⇌ D Xylulose 5 phosphate  (cytosol)
   Genes: RPE1

4. Transketolase (R_TKT1), EC 2.2.1.1
   alpha D Ribose 5 phosphate + D Xylulose 5 phosphate ⇌ Glyceraldehyde 3 phosphate + Sedoheptulose 7 phosphate  (cytosol)
   Genes: TKL2 or TKL1

5. Transaldolase (R_TALA), EC 2.2.1.2
   Glyceraldehyde 3 phosphate + Sedoheptulose 7 phosphate ⇌ D Erythrose 4 phosphate + D Fructose 6 phosphate  (cytosol)
   Genes: TAL1 or NQM1

6. Sedoheptulose 1,7-bisphosphate D-glyceraldehyde-3-phosphate-lyase (R_FBA3), EC 4.1.2, 4.1.2.13
   Sedoheptulose 1 7 bisphosphate ⇌ Dihydroxyacetone_phosphate + D Erythrose 4 phosphate  (cytosol)
   Genes: FBA1

7. Transketolase (R_TKT2), EC 2.2.1.1
   D Erythrose 4 phosphate + D Xylulose 5 phosphate ⇌ D Fructose 6 phosphate + Glyceraldehyde 3 phosphate  (cytosol)
   Genes: TKL1 or TKL2

8. Phosphofructokinase (s7p) (R_PFK_3), EC 2.7.1, 2.7.1.11
   Sedoheptulose 7 phosphate → Sedoheptulose 1 7 bisphosphate  (cytosol)
   Genes: PFK1 and PFK2

Genes: FBA1, PGI1, PFK1, PFK2, RPE1, RKI1, TAL1, NQM1, TKL2, TKL1